Fatty Acid Metabolism in an organism or community that the file does not name
Subsystem of EcanceriGB1 (maureencarey/paradigm), a genome-scale metabolic model of an organism or community that the file does not name. It holds 5 reactions and 1 gene.
The model file names no subsystems; reactions are grouped by the subsystem or pathway that their identifiers have in BiGG, VMH, KEGG or MetaCyc, so a group may be only a fragment of its pathway.

1. Coniferonic acid:CoA ligase (AMP-forming) (CACOAL)
   ATP + Coniferonic acid (18:4(5Z,9Z,12Z,15Z)) + CoA -> AMP + Coniferonyl-coa + H+ + Diphosphate  (cytoplasm)
   Genes: ECANGB1_2528-t39_1-p1
   MetaNetX MNXR96442

2. Fatty acid  CoA ligase  tetradecenoate (FACOAL141), EC 6.2.1.3
   ATP + CoA + Tetradecenoate (n-C14:1) -> AMP + Diphosphate + Tetradecenoyl-CoA (n-C14:1CoA)  (cytoplasm)
   Genes: ECANGB1_2528-t39_1-p1
   MetaNetX MNXR99148

3. Pinolenic acid:CoA ligase (AMP-forming) (PACOAL)
   ATP + CoA + Pinolenic acid (18:3(5Z,9Z,12Z)) -> AMP + Pinolenyl-coa + Diphosphate  (cytoplasm)
   Genes: ECANGB1_2528-t39_1-p1
   MetaNetX MNXR102318

4. Long-Chain-Fatty-Acid Coenzyme A Ligase (HMR_0188)
   ATP + CoA + Dodecanoate (n-C12:0) -> AMP + Dodecanoyl-CoA (n-C12:0CoA) + Diphosphate  (cytoplasm)

5. Linoleoyl-CoA hydrolase (18:2(9Z,12Z)) (FACOAE1829Z12Z), EC 3.1.2.2
   H2O + Linoleic coenzyme A -> CoA + H+ + Linoleic acid (all cis C18:2) n-6  (cytoplasm)
   Rhea 40144, 40143; KEGG R08177; MetaNetX MNXR99136